One subsystem of AGORA2 Escherichia coli KTE97, a genome-scale metabolic model of Escherichia coli KTE97, version 2.01: 20 reactions and 31 genes.

reaction | equation | compartment | EC | gene rule | PMID
L-aspartate oxidase | L-aspartate + Water + O2 -> Hydrogen peroxide + Ammonium + Oxaloacetate | cytosol | 1.4.3.16 | WP_001094473.1 or WI1_RS10350 | -
L-aspartate oxidase | L-aspartate + Fumarate -> proton + Iminoaspartate + Succinate | cytosol | 1.4.3.16 | - | -
quinolinate synthase | Dihydroxyacetone phosphate + Iminoaspartate -> 2 Water + hydrogenphosphate + quinolinate(2-) | cytosol | 4.1.99.- | 1169370.3.644.peg | -
Nicotinate-Nucleotide Diphosphorylase (Carboxylating) | 2 proton + 5-Phospho-alpha-D-ribose 1-diphosphate + quinolinate(2-) -> Carbon dioxide + Nicotinate D-ribonucleotide + Diphosphate | cytosol | 2.4.2.19 | 1169370.3.52.peg | -
Nicotinate-Nucleotide Adenylyltransferase | ATP + proton + Nicotinate D-ribonucleotide -> Deamino-NAD+ + Diphosphate | cytosol | 2.7.7.1, 2.7.7.18 | 1169370.3.553.peg | -
NAD synthase (nh3) | ATP + Deamino-NAD+ + Ammonium -> AMP + proton + Nicotinamide adenine dinucleotide + Diphosphate | cytosol | 6.3.1.5, 6.3.5.1 | 1169370.3.1633.peg | -
NAD Synthase (Glutamine-Hydrolysing) | ATP + Deamino-NAD+ + L-glutamine + Water -> AMP + L-glutamate + proton + Nicotinamide adenine dinucleotide + Diphosphate | cytosol | 6.3.5.1 | WP_001533533.1 | -
Nicotinate-nucleotide dimethylbenzimidazole phosphoribosyltransferase | 5,6-Dimethylbenzimidazole + Nicotinate D-ribonucleotide -> N1-(5-Phospho-alpha-D-ribosyl)-5,6-dimethylbenzimidazole + proton + Nicotinate | cytosol | 2.4.2.21 | WI1_RS13020 or WP_001533429.1 | -
NAPRTase | proton + Nicotinate + 5-Phospho-alpha-D-ribose 1-diphosphate -> Nicotinate D-ribonucleotide + Diphosphate | cytosol | 2.4.2.11 | WP_001304764.1 or WI1_RS18390 | -
Nicotinate D-Ribonucleotide Phosphohydrolase | Water + Nicotinate D-ribonucleotide -> Nicotinate D-ribonucleoside + hydrogenphosphate | cytosol | 3.1.3.-, 3.1.3.5 | WI1_RS03155 or WI1_RS03140 or WI1_RS03150 or WI1_RS20450 | -
nucleotide phosphatase | proton + Nicotinate + alpha-D-Ribose 1-phosphate <-> Nicotinate D-ribonucleoside + hydrogenphosphate | cytosol | 2.4.2.1 | WI1_RS00845 or (WP_000283878.1 or WP_000224879.1) | -
L-aspartate oxidase | L-aspartate + O2 -> Hydrogen peroxide + proton + Iminoaspartate | cytosol | 1.4.3.16 | 1169370.3.2514.peg | -
NAD Kinase | ATP + Nicotinamide adenine dinucleotide -> ADP + proton + Nicotinamide adenine dinucleotide phosphate | cytosol | 2.7.1.23 | WI1_RS10175 | -
NAD kinase (dTTP) | dTTP + Nicotinamide adenine dinucleotide -> dTDP + proton + Nicotinamide adenine dinucleotide phosphate | cytosol | 2.7.1.23 | WI1_RS10175 | -
NADP phosphatase | Water + Nicotinamide adenine dinucleotide phosphate -> Nicotinamide adenine dinucleotide + hydrogenphosphate | cytosol | 3.1.3.-, 3.1.3.1, 3.1.3.2 | WP_001298457.1 | -
nicotinamide-nucleotide adenylyltransferase | ATP + proton + NMN -> Nicotinamide adenine dinucleotide + Diphosphate | cytosol | 2.7.7.1, 2.7.7.18 | (WI1_RS00815 or WI1_RS02530) or WI1_RS19710 | -
NMN phosphatase | ADP + proton + NMN -> ATP + N-Ribosylnicotinamide | cytosol | 3.1.3.2 | (WI1_RS02530 or WI1_RS00815) or WI1_RS00640 | -
Purine-Nucleoside Phosphorylase | hydrogenphosphate + N-Ribosylnicotinamide <-> proton + Nicotinamide + alpha-D-Ribose 1-phosphate | cytosol | 2.4.2.-, 2.4.2.1 | WI1_RS00845 or (WP_000283878.1 or WP_000224879.1) | -
nicotinamidase | Water + Nicotinamide -> Nicotinate + Ammonium | cytosol | 3.5.1.19 | WI1_RS14450 | -
NAD(P) transhydrogenase (B-specific) | Nicotinamide adenine dinucleotide + Nicotinamide adenine dinucleotide phosphate - reduced <-> Nicotinamide adenine dinucleotide - reduced + Nicotinamide adenine dinucleotide phosphate | cytosol | 1.6.1.1 | (WP_001120806.1 or WI1_RS03025) or WI1_RS15270 or (WP_000014036.1 or WI1_RS15275) | -

Genes: WP_001094473.1, WI1_RS10350, 1169370.3.2514.peg, WI1_RS10175, WP_001298457.1, 1169370.3.1633.peg, WP_001533533.1, WP_001304764.1, WI1_RS18390, WI1_RS00815, WI1_RS02530, WI1_RS19710, WI1_RS00640, WI1_RS14450, 1169370.3.553.peg, WI1_RS13020, WP_001533429.1, 1169370.3.52.peg, WI1_RS00845, WP_000283878.1, WP_000224879.1, WI1_RS03155, WI1_RS03140, WI1_RS03150, WI1_RS20450, 1169370.3.644.peg, WP_001120806.1, WI1_RS03025, WI1_RS15270, WP_000014036.1, WI1_RS15275

Subsystem: NAD metabolism